agita_genomic (mishakula-group/Dechloromonas_agitata_GSM): NADH to cytochrome bd oxidase electron transfer I
Organism: an organism or community that the file does not name
13 reactions and 5 genes.

reaction | equation | compartment | EC | gene rule | PMID
quinone reductase | H+-c0 + NADH-c0 + Menaquinone 7-c0 => NAD-c0 + mql7 | cytosol | 7.1.1.2, 1.6.5.3 | NZ_KI912532_1_1668323_1666776 | -
NADH dehydrogenase (ubiquinone-8 & 3 protons) (periplasm) | 5 H+-c0 [cytosol] + NADH-c0 [cytosol] + Ubiquinone-8-c0 [cytosol] <=> NAD-c0 [cytosol] + 4 H+-e0 [extracellular] + Ubiquinol-8-c0 [cytosol] | several | 7.1.1.2, 1.6.5.3 | NZ_KI912532_1_1668323_1666776 | -
NADH dehydrogenase (menaquinone-8 & 3 protons) (periplasm) | NAD-c0 [cytosol] + 3 H+-e0 [extracellular] + Menaquinol 8-c0 [cytosol] => 4 H+-c0 [cytosol] + NADH-c0 [cytosol] + Menaquinone 8-c0 [cytosol] | several | 7.1.1.2, 1.6.5.3 | NZ_KI912532_1_1668323_1666776 | -
NADH:ubiquinone oxidoreductase | H+-c0 + NADH-c0 + Q => NAD-c0 + QH2 | cytosol | 7.1.1.2, 1.6.5.3 | (NZ_KI912532_1_10857_9613 and NZ_KI912532_1_15520_14618 and (NZ_KI912532_1_19305_18073 or NZ_KI912532_1_1936766_1938547)) or NZ_KI912532_1_1668323_1666776 | -
NADH dehydrogenase (demethylmenaquinone-8 & 3 protons) (periplasm) | NAD-c0 [cytosol] + 3 H+-e0 [extracellular] + 2-Demethylmenaquinol 8-c0 [cytosol] => 4 H+-c0 [cytosol] + NADH-c0 [cytosol] + 2-Demethylmenaquinone 8-c0 [cytosol] | several | 7.1.1.2, 1.6.5.3 | NZ_KI912532_1_1668323_1666776 | -
quinone reductase | H+-c0 + NADH-c0 + 2-Demethylmenaquinone 8-c0 => NAD-c0 + 2-Demethylmenaquinol 8-c0 | cytosol | 7.1.1.2, 1.6.5.3 | NZ_KI912532_1_1668323_1666776 | -
NADH dehydrogenase (methylmenaquinone-7 & 4 protons) | 5 H+-c0 [cytosol] + NADH-c0 [cytosol] + methylmenaquinone 7 [cytosol] <=> NAD-c0 [cytosol] + 4 H+-e0 [extracellular] + methymenaquinol 7 [cytosol] | several | 7.1.1.2, 1.6.5.3 | NZ_KI912532_1_1668323_1666776 | -
NADH dehydrogenase (demethylmenaquinone-8 & 2.8 protons) | 3.8 H+-c0 [cytosol] + NADH-c0 [cytosol] + 2-Demethylmenaquinone 8-c0 [cytosol] => NAD-c0 [cytosol] + 2.8 H+-e0 [extracellular] + 2-Demethylmenaquinol 8-c0 [cytosol] | several | 7.1.1.2, 1.6.5.3 | NZ_KI912532_1_1668323_1666776 | -
NADH dehydrogenase (menaquinone-8 & 0 protons) | H+-c0 + NADH-c0 + Menaquinone 8-c0 => NAD-c0 + Menaquinol 8-c0 | cytosol | 7.1.1.2, 1.6.5.3 | NZ_KI912532_1_1668323_1666776 | -
dihydronicotinamide adenine dinucleotide-coenzyme Q reductase | H+-c0 + NADH-c0 + Ubiquinone-8-c0 => NAD-c0 + Ubiquinol-8-c0 | cytosol | 7.1.1.2, 1.6.5.3 | NZ_KI912532_1_1668323_1666776 | -
Complex I dehydrogenase | H+-c0 + NADH-c0 + Ubiquinone-6-c0 => NAD-c0 + Ubiquinol-6-c0 | cytosol | 7.1.1.2, 1.6.5.3 | NZ_KI912532_1_1668323_1666776 | -
NADH dehydrogenase (menaquinone-8 & 2 protons) | 3 H+-c0 [cytosol] + NADH-c0 [cytosol] + Menaquinone 8-c0 [cytosol] => NAD-c0 [cytosol] + 2 H+-e0 [extracellular] + Menaquinol 8-c0 [cytosol] | several | 7.1.1.2, 1.6.5.3 | NZ_KI912532_1_1668323_1666776 | -
NADH dehydrogenase (menaquinone-7 & 4 protons) | 5 H+-c0 [cytosol] + NADH-c0 [cytosol] + Menaquinone 7-c0 [cytosol] => NAD-c0 [cytosol] + 4 H+-e0 [extracellular] + mql7 [cytosol] | several | 7.1.1.2, 1.6.5.3 | NZ_KI912532_1_1668323_1666776 | -

Genes: NZ_KI912532_1_1668323_1666776, NZ_KI912532_1_10857_9613, NZ_KI912532_1_15520_14618, NZ_KI912532_1_19305_18073, NZ_KI912532_1_1936766_1938547